Cell Envelope Biosynthesis in Escherichia coli (genome 562.63882)
Subsystem of BiGGr 562_63882, a genome-scale metabolic model of Escherichia coli (genome 562.63882). It holds 54 reactions and 36 genes.
The model file names no subsystems; reactions are grouped by the subsystem or pathway that their identifiers have in BiGG, VMH, KEGG or MetaCyc, so a group may be only a fragment of its pathway.

- alpha-D-glucosamine 1-phosphate(1-) <=> alpha-D-glucosamine 6-phosphate(1-) in the cytosol. phosphoglucosamine mutase (EC 5.4.2.10), encoded by FNNBMCIH_03346.
- D-glutamate(1-) <=> L-glutamate(1-) in the cytosol. glutamate racemase (EC 5.1.1.3), encoded by FNNBMCIH_04249.
- acetyl-CoA(4-) + alpha-D-glucosamine 1-phosphate(1-) => N-acetyl-alpha-D-glucosamine 1-phosphate(2-) + coenzyme A(4-) + hydron in the cytosol. glucosamine-1-phosphate N-acetyltransferase (EC 2.3.1.157, 2.3.1.4), encoded by FNNBMCIH_03974.
- N-acetyl-alpha-D-glucosamine 1-phosphate(2-) + hydron + UTP(4-) => diphosphate(3-) + UDP-N-acetyl-alpha-D-glucosamine(2-) in the cytosol. UDP-N-acetylglucosamine diphosphorylase (EC 2.7.7.23), encoded by FNNBMCIH_03974.
- UDP-N-acetyl-alpha-D-glucosamine(2-) <=> UDP-N-acetyl-alpha-D-mannosamine(2-) in the cytosol. UDP-N-acetylglucosamine 2-epimerase (EC 5.1.3.14), encoded by FNNBMCIH_04026.
- H2O + 2 NAD(1-) + UDP-N-acetyl-alpha-D-mannosamine(2-) => 3 hydron + 2 NADH(2-) + UDP-N-acetyl-alpha-D-mannosaminouronate(3-) in the cytosol. UDP-N-acetyl-D-mannosamine oxidoreductase (EC 1.1.1.336), encoded by FNNBMCIH_04027.
- GDP-4-dehydro-6-deoxy-alpha-D-mannose(2-) + hydron + NADPH(4-) => GDP-beta-L-fucose(2-) + NADP(3-) in the cytosol. GDP-4-oxo-L-fucose reductase (EC 1.1.1.271), encoded by FNNBMCIH_02093.
- dTTP(4-) + D-glucopyranose 1-phosphate(2-) + hydron => dTDP-alpha-D-glucose(2-) + diphosphate(3-) in the cytosol. glucose-1-phosphate thymidylyltransferase (EC 2.7.7.24), encoded by FNNBMCIH_04029.
- dTDP-alpha-D-glucose(2-) => dTDP-4-dehydro-6-deoxy-alpha-D-glucose(2-) + H2O in the cytosol. dTDPglucose 4,6-dehydratase (EC 4.2.1.46), encoded by FNNBMCIH_04028.
- dTDP-4-dehydro-6-deoxy-alpha-D-glucose(2-) => dTDP-4-dehydro-beta-L-rhamnose(2-) in the cytosol. dTDP-4-dehydrorhamnose 3,5-epimerase (EC 5.1.3.13), encoded by GAP.
- dTDP-4-dehydro-beta-L-rhamnose(2-) + hydron + NADPH(4-) => dTDP-6-deoxy-beta-L-mannose(2-) + NADP(3-) in the cytosol. dTDP-4-dehydrorhamnose reductase (EC 1.1.1.133), encoded by GAP.
- hydron + NADPH(4-) + UDP-N-acetyl-3-O-(1-carboxylatovinyl)-alpha-D-glucosamine(3-) => NADP(3-) + UDP-N-acetyl-alpha-D-muramate(3-) in the cytosol. UDP-N-acetylenolpyruvoylglucosamine reductase (EC 1.3.1.98), encoded by FNNBMCIH_04253.
- L-alanine + ATP(4-) + UDP-N-acetyl-alpha-D-muramate(3-) => ADP(3-) + hydron + phosphate + UDP-N-acetylmuramoyl-L-alaninate(3-) in the cytosol. UDP-N-acetylmuramoyl-L-alanine synthetase (EC 6.3.2.8), encoded by FNNBMCIH_00119.
- 2 D-alanine + ATP(4-) <=> ADP(3-) + D-alanyl-D-alanine zwitterion + hydron + phosphate in the cytosol. D-alanine-D-alanine ligase (reversible) (EC 6.3.2.4), encoded by FNNBMCIH_00382 or FNNBMCIH_00120.
- D-alanyl-D-alanine zwitterion + ATP(4-) + UDP-N-acetyl-alpha-D-muramoyl-L-alanyl-D-gamma-glutamyl-meso-2,6-diaminoheptanedioate(4-) => ADP(3-) + hydron + phosphate + UDP-N-acetylmuramoyl-L-alanyl-gamma-D-glutamyl-meso-2,6-diaminopimeloyl-D-alanyl-D-alaninate(4-) in the cytosol. UDP-N-acetylmuramoyl-L-alanyl-D-glutamyl-meso-2,6-diaminopimeloyl-D-alanyl-D-alanine synthetase (EC 6.3.2.10), encoded by FNNBMCIH_00114.
- D-glucopyranose 1-phosphate(2-) + hydron + UTP(4-) => diphosphate(3-) + UDP-alpha-D-glucose(2-) in the cytosol. UTP-glucose-1-phosphate uridylyltransferase (irreversible) (EC 2.7.7.64, 2.7.7.9), encoded by FNNBMCIH_02082.
- H2O + 2 NAD(1-) + UDP-alpha-D-glucose(2-) => 3 hydron + 2 NADH(2-) + UDP-alpha-D-glucuronate(3-) in the cytosol. UDPglucose 6-dehydrogenase (EC 1.1.1.22), encoded by FNNBMCIH_04828.
- GDP(3-) + hydron + alpha-D-mannose 1-phosphate(2-) => GDP-alpha-D-mannose(2-) + phosphate in the cytosol. mannose-1-phosphate guanylyltransferase (GDP) (EC 2.7.7.22), encoded by FNNBMCIH_05291.
- GDP-alpha-D-mannose(2-) + H2O => GDP(3-) + hydron + D-mannopyranose in the cytosol. GDP-mannose mannosyl hydrolase, encoded by FNNBMCIH_02092.
- GDP-alpha-D-mannose(2-) + H2O => guanosine 5'-monophosphate(2-) + 2 hydron + alpha-D-mannose 1-phosphate(2-) in the cytosol. GDP-mannose phyrophosphatase (EC 3.6.1.-, 3.6.1.21), encoded by FNNBMCIH_02519.
- ditrans,polycis-undecaprenyl phosphate(2-) + UDP-alpha-D-glucose(2-) <=> alpha-D-glucosyl ditrans,polycis-undecaprenyl diphosphate(2-) + uridine 5'-monophosphate(2-) in the cytosol. undecaprenyl-phosphate glucose phosphotransferase, encoded by FNNBMCIH_02087.
- ditrans,polycis-undecaprenyl phosphate(2-) + UDP-N-acetylmuramoyl-L-alanyl-gamma-D-glutamyl-meso-2,6-diaminopimeloyl-D-alanyl-D-alaninate(4-) => undecaprenyldiphospho-N-acetylmuramoyl-L-alanyl-D-gamma-glutamyl-meso-2,6-diaminopimeloyl-D-alanyl-D-alanine(4-) + uridine 5'-monophosphate(2-) in the cytosol. phospho-N-acetylmuramoyl-pentapeptide-transferase (meso-2,6-diaminopimelate) (EC 2.7.8.13), encoded by FNNBMCIH_00115.
- UDP-N-acetyl-alpha-D-glucosamine(2-) + undecaprenyldiphospho-N-acetylmuramoyl-L-alanyl-D-gamma-glutamyl-meso-2,6-diaminopimeloyl-D-alanyl-D-alanine(4-) => hydron + undecaprenyldiphospho-N-acetyl-(N-acetylglucosaminyl)muramoyl-L-alanyl-D-gamma-glutamyl-meso-2,6-diaminopimeloyl-D-alanyl-D-alanine(4-) + UDP(3-) in the cytosol. UDP-N-acetylglucosamine-N-acetylmuramyl-(pentapeptide)pyrophosphoryl-undecaprenol N-acetylglucosamine transferase (EC 2.4.1.227), encoded by FNNBMCIH_00118.
- ATP(4-) + D-glutamate(1-) + UDP-N-acetylmuramoyl-L-alaninate(3-) => ADP(3-) + hydron + phosphate + UDP-N-acetyl-alpha-D-muramoyl-L-alanyl-D-glutamate(4-) in the cytosol. UDP-N-acetylmuramoyl-L-alanyl-D-glutamate synthetase (EC 6.3.2.9), encoded by FNNBMCIH_00116.
- meso-2,6-diaminopimelic acid dizwitterion + ATP(4-) + UDP-N-acetyl-alpha-D-muramoyl-L-alanyl-D-glutamate(4-) => ADP(3-) + hydron + phosphate + UDP-N-acetyl-alpha-D-muramoyl-L-alanyl-D-gamma-glutamyl-meso-2,6-diaminoheptanedioate(4-) in the cytosol. UDP-N-acetylmuramoyl-L-alanyl-D-glutamyl-meso-2,6-diaminopimelate synthetase (EC 6.3.2.13), encoded by FNNBMCIH_00113.
- UDP-N-acetyl-alpha-D-mannosaminouronate(3-) + N-acetyl-alpha-D-glucosaminyl-1-diphospho-ditrans,polycis-undecaprenol(2-) => hydron + UDP(3-) + beta-D-ManNAcA-(1->4)-alpha-D-GlcNAc-1-diphospho-ditrans,polycis-undecaprenol(3-) in the cytosol. UDP-N-acetyl-D-mannosaminuronic acid transferase (EC 2.4.1.180), encoded by FNNBMCIH_04035.
- UDP-N-acetyl-alpha-D-glucosamine(2-) + ditrans,polycis-undecaprenyl phosphate(2-) => uridine 5'-monophosphate(2-) + N-acetyl-alpha-D-glucosaminyl-1-diphospho-ditrans,polycis-undecaprenol(2-) in the cytosol. UDP-N-acetylglucosamine:undecaprenylphosphate N-acetylglucosamine -1-phosphate transferase, encoded by FNNBMCIH_04024.
- ATP(4-) [cytosol] + coenzyme A(4-) [cytosol] + hydron [periplasm] + hexadecanoate [periplasm] => adenosine 5'-monophosphate(2-) [cytosol] + hydron [cytosol] + palmitoyl-CoA(4-) [cytosol] + diphosphate(3-) [cytosol]. fatty-acid-CoA ligase (hexadecanoate transport via vectoral Co-A coupling), encoded by FNNBMCIH_01748 or FNNBMCIH_01854.
- H2O + palmitoyl-CoA(4-) => coenzyme A(4-) + hydron + hexadecanoate in the cytosol. fatty-acid-CoA thioesterase (hexadecanoate) (EC 3.1.2.2, 3.1.2.22), encoded by FNNBMCIH_00459.
- ATP(4-) [cytosol] + coenzyme A(4-) [cytosol] + hydron [periplasm] + octadecanoate [periplasm] => adenosine 5'-monophosphate(2-) [cytosol] + hydron [cytosol] + diphosphate(3-) [cytosol] + stearoyl-CoA(4-) [cytosol]. fatty-acid-CoA ligase (octadecanoate transport via vectoral Co-A coupling), encoded by FNNBMCIH_01748 or FNNBMCIH_01854.
- H2O + stearoyl-CoA(4-) => coenzyme A(4-) + hydron + octadecanoate in the cytosol. fatty-acid-CoA thioesterase (octadecanoate) (EC 3.1.2.2), encoded by FNNBMCIH_00459.
- ATP(4-) [cytosol] + coenzyme A(4-) [cytosol] + hydron [periplasm] + octanoate [periplasm] => adenosine 5'-monophosphate(2-) [cytosol] + hydron [cytosol] + octanoyl-CoA(4-) [cytosol] + diphosphate(3-) [cytosol]. fatty-acid-CoA ligase (octanoate transport via vectoral Co-A coupling), encoded by FNNBMCIH_01854 or FNNBMCIH_01748.
- H2O + octanoyl-CoA(4-) => coenzyme A(4-) + hydron + octanoate in the cytosol. fatty-acid-CoA thioesterase (octanoate), encoded by FNNBMCIH_00459.
- ATP(4-) [cytosol] + coenzyme A(4-) [cytosol] + hydron [periplasm] + hexanoate [periplasm] => adenosine 5'-monophosphate(2-) [cytosol] + hydron [cytosol] + hexanoyl-CoA(4-) [cytosol] + diphosphate(3-) [cytosol]. fatty-acid-CoA ligase (hexanoate transport via vectoral Co-A coupling), encoded by FNNBMCIH_01854 or FNNBMCIH_01748.
- H2O + hexanoyl-CoA(4-) => coenzyme A(4-) + hydron + hexanoate in the cytosol. fatty-acid-CoA thioesterase (hexanoate), encoded by FNNBMCIH_00459.
- ATP(4-) [cytosol] + coenzyme A(4-) [cytosol] + decanoate [periplasm] + hydron [periplasm] => adenosine 5'-monophosphate(2-) [cytosol] + decanoyl-CoA(4-) [cytosol] + hydron [cytosol] + diphosphate(3-) [cytosol]. fatty-acid-CoA ligase (decanoate transport via vectoral Co-A coupling), encoded by FNNBMCIH_01854 or FNNBMCIH_01748.
- decanoyl-CoA(4-) + H2O => coenzyme A(4-) + decanoate + hydron in the cytosol. fatty-acid-CoA thioesterase (decanoate) (EC 3.1.2.2), encoded by FNNBMCIH_00459.
- ATP(4-) [cytosol] + coenzyme A(4-) [cytosol] + dodecanoate [periplasm] + hydron [periplasm] => adenosine 5'-monophosphate(2-) [cytosol] + lauroyl-CoA(4-) [cytosol] + hydron [cytosol] + diphosphate(3-) [cytosol]. fatty-acid-CoA ligase (dodecanoate transport via vectoral Co-A coupling), encoded by FNNBMCIH_01748 or FNNBMCIH_01854.
- lauroyl-CoA(4-) + H2O => coenzyme A(4-) + dodecanoate + hydron in the cytosol. fatty-acid-CoA thioesterase (dodecanoate) (EC 3.1.2.2), encoded by FNNBMCIH_00459.
- ATP(4-) [cytosol] + coenzyme A(4-) [cytosol] + hydron [periplasm] + tetradecanoate [periplasm] => adenosine 5'-monophosphate(2-) [cytosol] + hydron [cytosol] + diphosphate(3-) [cytosol] + myristoyl-CoA(4-) [cytosol]. fatty-acid-CoA ligase (tetradecanoate transport via vectoral Co-A coupling), encoded by FNNBMCIH_01748 or FNNBMCIH_01854.
- H2O + myristoyl-CoA(4-) => coenzyme A(4-) + hydron + tetradecanoate in the cytosol. fatty-acid-CoA thioesterase (tetradecanoate) (EC 3.1.2.2), encoded by FNNBMCIH_00459.
- ATP(4-) [cytosol] + coenzyme A(4-) [cytosol] + hydron [periplasm] + oleate [periplasm] => adenosine 5'-monophosphate(2-) [cytosol] + hydron [cytosol] + oleoyl-CoA(4-) [cytosol] + diphosphate(3-) [cytosol]. fatty-acid-CoA ligase (octadecenoate transport via vectoral Co-A coupling), encoded by FNNBMCIH_01854 or FNNBMCIH_01748.
- H2O + oleoyl-CoA(4-) => coenzyme A(4-) + hydron + oleate in the cytosol. fatty-acid-CoA thioesterase (octadecenoate), encoded by FNNBMCIH_00459.
- ATP(4-) [cytosol] + coenzyme A(4-) [cytosol] + hydron [periplasm] + myristoleate [periplasm] => adenosine 5'-monophosphate(2-) [cytosol] + hydron [cytosol] + diphosphate(3-) [cytosol] + (9Z)-myristoleoyl-CoA(4-) [cytosol]. fatty-acid-CoA ligase (tetradecenoate transport via vectoral Co-A coupling), encoded by FNNBMCIH_01748 or FNNBMCIH_01854.
- H2O + (9Z)-myristoleoyl-CoA(4-) => coenzyme A(4-) + hydron + myristoleate in the cytosol. fatty-acid-CoA thioesterase (tetradecenoate), encoded by FNNBMCIH_00459.
- ATP(4-) [cytosol] + coenzyme A(4-) [cytosol] + hydron [periplasm] + palmitoleate [periplasm] => adenosine 5'-monophosphate(2-) [cytosol] + hydron [cytosol] + palmitoleoyl-CoA(4-) [cytosol] + diphosphate(3-) [cytosol]. fatty-acid-CoA ligase (hexadecenoate transport via vectoral Co-A coupling), encoded by FNNBMCIH_01854 or FNNBMCIH_01748.
- H2O + palmitoleoyl-CoA(4-) => coenzyme A(4-) + hydron + palmitoleate in the cytosol. fatty-acid-CoA thioesterase (hexadecenoate), encoded by FNNBMCIH_00459.
- beta-D-fructofuranose 6-phosphate(2-) + L-glutamine => alpha-D-glucosamine 6-phosphate(1-) + L-glutamate(1-) in the cytosol. glutamine-fructose-6-phosphate transaminase (EC 2.6.1.16), encoded by FNNBMCIH_03973.
- ethanolaminium(1+) => acetaldehyde + ammonium in the cytosol. Ethanolamine ammonia-lyase (EC 4.3.1.7), encoded by FNNBMCIH_02498 and FNNBMCIH_02496.
- H2O + ditrans,polycis-undecaprenyl diphosphate(3-) => hydron + phosphate + ditrans,polycis-undecaprenyl phosphate(2-) in the cytosol. undecaprenyl-diphosphatase, encoded by FNNBMCIH_00871 or FNNBMCIH_01337 or FNNBMCIH_03210.
- H2O + ditrans,polycis-undecaprenyl diphosphate(3-) => hydron + phosphate + ditrans,polycis-undecaprenyl phosphate(2-) in the periplasm. undecaprenyl-diphosphatase (periplasm), encoded by FNNBMCIH_01337 or FNNBMCIH_03210 or FNNBMCIH_00871.
- 5-dehydro-4-deoxy-D-glucuronate => 3-deoxy-D-glycero-hexo-2,5-diulosonate in the cytosol. 5-keto-4-deoxyuronate isomerase, encoded by FNNBMCIH_02930.
- UDP-alpha-D-galactose(2-) => UDP-alpha-D-galactofuranose(2-) in the cytosol. UDPgalactopyranose mutase (EC 5.4.99.9), encoded by GAP.
- H2O + 1D-myo-inositol 1-phosphate(2-) => myo-inositol + phosphate in the cytosol. myo-inositol 1-phosphatase (EC 3.1.3.25), encoded by GAP.

Genes: FNNBMCIH_03346, FNNBMCIH_03974, FNNBMCIH_04249, FNNBMCIH_04026, FNNBMCIH_02093, FNNBMCIH_04029, FNNBMCIH_04028, FNNBMCIH_04253, FNNBMCIH_00115, FNNBMCIH_00118, FNNBMCIH_02082, FNNBMCIH_00113, FNNBMCIH_00119, FNNBMCIH_00116, FNNBMCIH_00114, FNNBMCIH_03973, FNNBMCIH_02498, FNNBMCIH_02496, FNNBMCIH_05291, FNNBMCIH_04828, FNNBMCIH_04027, FNNBMCIH_04035, FNNBMCIH_04024, FNNBMCIH_01748, FNNBMCIH_01854, FNNBMCIH_00871, FNNBMCIH_01337, FNNBMCIH_03210, FNNBMCIH_00459, FNNBMCIH_02092, FNNBMCIH_00382, FNNBMCIH_00120, FNNBMCIH_02930, FNNBMCIH_02519, FNNBMCIH_02087, GAP